LF_bin_14_pep (JianfengLiu1/Biohydrogen_GEMs_iMeta): Propanoate metabolism
Organism: an organism or community that the file does not name
4 reactions and 2 genes.
The model file names no subsystems; reactions are grouped by the subsystem or pathway that their identifiers have in BiGG, VMH, KEGG or MetaCyc, so a group may be only a fragment of its pathway.

- Acetoacetate + ATP + CoA => Acetoacetyl-CoA + AMP + Diphosphate in the cytosol. Acetoacetyl-CoA:acetate CoA-transferase (EC 6.2.1.16), encoded by LF_bin_14_GM000502.
- ATP + CoA + Propionate (n-C3:0) => AMP + Propanoyl-CoA + Diphosphate in the cytosol. Acetyl-CoA synthase (propionate) (EC 6.2.1.17), encoded by LF_bin_14_GM000502.
- ATP + Bicarbonate + Propanoyl-CoA => ADP + H+ + (S)-Methylmalonyl-CoA + Phosphate in the cytosol. Propionyl-CoA carboxylase (EC 6.4.1.3), encoded by LF_bin_14_GM000351.
- CoA + (S)-Methylmalonate semialdehyde + NAD+ => CO2 + NADH + Propanoyl-CoA in the cytosol. (S)-Methylmalonate semialdehyde:NAD+ oxidoreductase (CoA-propanoylating) (EC 1.2.1.27), no gene assigned.